One subsystem of Path2Models BMID000000142034, a genome-scale metabolic model of Pseudomonas putida (strain W619): 24 reactions and 38 genes.
The model assigns no subsystems; reactions are grouped by the KEGG pathway of their KEGG reaction, so a group may be only a fragment of its pathway. Arrows are two-way because the pipeline did not curate directions.

- 2 H(+) + succinate(2-) + NADPH ⇌ 4-oxobutanoate + H2O + NADP(+) in the intracellular. Succinate-semialdehyde:NADP+ oxidoreductase (EC 1.2.1.16, 1.2.1.79), encoded by PputW619_2286 or MetaCyc_GHHJ_5084_MONOMER. KEGG R00714.
- 2 H(+) + NADH(2-) + succinate(2-) ⇌ 4-oxobutanoate + H2O + NAD(+) in the intracellular. Succinate-semialdehyde:NAD+ oxidoreductase (EC 1.2.1.16, 1.2.1.24), encoded by PputW619_2286. KEGG R00713.
- 3,4-dihydroxyphenylethyleneglycol + NAD(+) ⇌ H(+) + NADH(2-) + 3,4-dihydroxymandelaldehyde in the intracellular. 3,4-dihydroxyphenylethyleneglycol:NAD+ oxidoreductase (EC 1.1.1.1), encoded by PputW619_2066 or PputW619_4059 or MetaCyc_GHHJ_91_MONOMER or MetaCyc_GHHJ_662_MONOMER or MetaCyc_GHHJ_1445_MONOMER or MetaCyc_GHHJ_2065_MONOMER or MetaCyc_GHHJ_2112_MONOMER or MetaCyc_GHHJ_2685_MONOMER or MetaCyc_GHHJ_2866_MONOMER or MetaCyc_GHHJ_3021_MONOMER or MetaCyc_GHHJ_3076_MONOMER or MetaCyc_GHHJ_3114_MONOMER or MetaCyc_GHHJ_3176_MONOMER or MetaCyc_GHHJ_3254_MONOMER or MetaCyc_GHHJ_3280_MONOMER or MetaCyc_GHHJ_5119_MONOMER. KEGG R04880.
- H(+) + H2O + dioxygen + noradrenaline ⇌ H(+) + NH4(+) + 3,4-dihydroxymandelaldehyde + hydrogen peroxide in the intracellular. 4-[(1R)-2-Amino-1-hydroxyethyl]-1,2-benzenediol:oxygen oxidoreductase(deaminating)(flavin-containing) (EC 1.4.3.4), encoded by PputW619_0482. KEGG R02532.
- H2O + R-adrenaline + dioxygen ⇌ 3,4-dihydroxymandelaldehyde + hydrogen peroxide + methylammonium in the intracellular. 4-[(1R)-1-Hydroxy-2-(methylamino)ethyl]-1,2-benzenediol:oxygen oxidoreductase(deaminating)(flavin-containing) (EC 1.4.3.4), encoded by PputW619_0482. KEGG R02919.
- H(+) + H(+) + NADH(2-) + 3,4-dihydroxymandelate ⇌ 3,4-dihydroxymandelaldehyde + H2O + NAD(+) in the intracellular. 3,4-Dihydroxymandelaldehyde:NAD+ oxidoreductase (EC 1.2.1.3, 1.2.1.5), encoded by MetaCyc_GHHJ_2990_MONOMER. KEGG R04882.
- H(+) + NADH(2-) + (4-hydroxyphenyl)acetaldehyde ⇌ 2-(4-hydroxyphenyl)ethanol + NAD(+) in the intracellular. 4-Hydroxyphenylethanol:NAD+ oxidoreductase (EC 1.1.1.1, 1.1.1.90), encoded by MetaCyc_GHHJ_91_MONOMER or MetaCyc_GHHJ_662_MONOMER or MetaCyc_GHHJ_1445_MONOMER or MetaCyc_GHHJ_2065_MONOMER or MetaCyc_GHHJ_2112_MONOMER or MetaCyc_GHHJ_2685_MONOMER or MetaCyc_GHHJ_2866_MONOMER or MetaCyc_GHHJ_3021_MONOMER or MetaCyc_GHHJ_3076_MONOMER or MetaCyc_GHHJ_3114_MONOMER or MetaCyc_GHHJ_3176_MONOMER or MetaCyc_GHHJ_3254_MONOMER or MetaCyc_GHHJ_3280_MONOMER or MetaCyc_GHHJ_5119_MONOMER. KEGG R04304.
- 2 H(+) + NADH(2-) + vanillylmandelate ⇌ 3-methoxy-4-hydroxyphenylglycolaldehyde + H2O + NAD(+) in the intracellular. 3-Methoxy-4-hydroxyphenylglycolaldehyde:NAD+ oxidoreductase (EC 1.2.1.3, 1.2.1.5), encoded by MetaCyc_GHHJ_2990_MONOMER. KEGG R04891.
- H2O + dioxygen + L-Normetanephrine ⇌ NH4(+) + 3-methoxy-4-hydroxyphenylglycolaldehyde + hydrogen peroxide in the intracellular. L-Normetanephrine:oxygen oxidoreductase (deaminating) (copper-containing) (EC 1.4.3.4), encoded by PputW619_0482. KEGG R04893.
- H(+) + H2O + dioxygen + Metanephrine ⇌ H(+) + 3-methoxy-4-hydroxyphenylglycolaldehyde + hydrogen peroxide + methylammonium in the intracellular. L-Metanephrine:oxygen oxidoreductase (deaminating) (flavin-containing) (EC 1.4.3.4), encoded by PputW619_0482. KEGG R04894.
- H2O + dopamine + dioxygen ⇌ 3,4-dihydroxyphenylacetaldehyde + NH4(+) + hydrogen peroxide in the intracellular. 4-(2-Aminoethyl)-1,2-benzenediol:oxygen oxidoreductase(deaminating)(flavin-containing) (EC 1.4.3.21, 1.4.3.4, 1.4.3.6, 1.4.9.2), encoded by PputW619_0482. KEGG R04300.
- 2 H(+) + NADH(2-) + (3,4-dihydroxyphenyl)acetate ⇌ 3,4-dihydroxyphenylacetaldehyde + H2O + NAD(+) in the intracellular. 3,4-Dihydroxyphenylacetaldehyde:NAD+ oxidoreductase (EC 1.2.1.29, 1.2.1.3, 1.2.1.5), encoded by MetaCyc_GHHJ_2990_MONOMER. KEGG R03300.
- H2O + 3-methoxytyramine + dioxygen ⇌ NH4(+) + hydrogen peroxide + (4-hydroxy-3-methoxyphenyl)acetaldehyde in the intracellular. 3-Methoxytyramine:oxygen oxidoreductase (deaminating) (copper-containing) (EC 1.4.3.4), encoded by PputW619_0482. KEGG R04890.
- H2O + dioxygen + tyramine ⇌ NH4(+) + hydrogen peroxide + (4-hydroxyphenyl)acetaldehyde in the intracellular. Tyramine:oxygen oxidoreductase(deaminating)(flavin-containing) (EC 1.4.3.21, 1.4.3.22, 1.4.3.4, 1.4.3.6, 1.4.9.2), encoded by PputW619_0482. KEGG R02382.
- H(+) + H2O + dioxygen + L-tyrosine zwitterion ⇌ H(+) + NH4(+) + 3-(4-hydroxyphenyl)pyruvate + hydrogen peroxide in the intracellular. L-Tyrosine:oxygen oxidoreductase (deaminating) (EC 1.4.3.2), encoded by PputW619_1538 or PputW619_2805 or PputW619_4248. KEGG R00729.
- CO(2) + homogentisate ⇌ 3-(4-hydroxyphenyl)pyruvate + dioxygen in the intracellular. 4-Hydroxyphenylpyruvate:oxygen oxidoreductase (hydroxylating,decarboxylating) (EC 1.13.11.27), encoded by PputW619_2225 or PputW619_2440 or MetaCyc_GHHJ_2271_MONOMER or MetaCyc_GHHJ_2486_MONOMER. KEGG R02521.
- 2-oxoglutarate + L-tyrosine zwitterion ⇌ 3-(4-hydroxyphenyl)pyruvate + L-glutamate in the intracellular. L-tyrosine:2-oxoglutarate aminotransferase (EC 2.6.1.1, 2.6.1.5, 2.6.1.57, 2.6.1.9), encoded by PputW619_4248 or PputW619_1538 or PputW619_2805 or MetaCyc_GHHJ_2849_MONOMER. KEGG R00734.
- pyruvate + L-tyrosine zwitterion ⇌ 3-(4-hydroxyphenyl)pyruvate + L-alanine zwitterion in the intracellular. L-tyrosine:pyruvate aminotransferase (EC 2.6.1.58), encoded by PputW619_1538 or PputW619_2805 or PputW619_4248. KEGG R09254.
- H(+) + 4-maleylacetoacetate ⇌ homogentisate + dioxygen in the intracellular. Homogentisate:oxygen 1,2-oxidoreductase (decyclizing) (EC 1.13.11.5), encoded by PputW619_0817 or MetaCyc_GHHJ_827_MONOMER. KEGG R02519.
- H(+) + L-dopa zwitterion ⇌ CO(2) + dopamine in the intracellular. 3,4-Dihydroxy-L-phenylalanine carboxy-lyase (EC 4.1.1.25, 4.1.1.28), encoded by PputW619_2223 or MetaCyc_GHHJ_2269_MONOMER. KEGG R02080.
- H(+) + L-tyrosine zwitterion ⇌ CO(2) + tyramine in the intracellular. L-tyrosine carboxy-lyase (tyramine-forming) (EC 4.1.1.25, 4.1.1.28), encoded by PputW619_2223. KEGG R00736.
- 4-maleylacetoacetate ⇌ 4-fumarylacetoacetate(2-) in the intracellular. 4-Maleylacetoacetate cis-trans-isomerase (EC 5.2.1.2), encoded by PputW619_0819 or MetaCyc_GHHJ_829_MONOMER. KEGG R03181.
- H2O + 4-fumarylacetoacetate(2-) ⇌ H(+) + acetoacetate + fumarate(2-) in the intracellular. 4-fumarylacetoacetate fumarylhydrolase (EC 3.7.1.2), encoded by PputW619_0818 or MetaCyc_GHHJ_313_MONOMER or MetaCyc_GHHJ_828_MONOMER. KEGG R01364.
- (3E)-5-oxopent-3-ene-1,2,5-tricarboxylate ⇌ 5-Carboxy-2-oxohept-3-enedioate in the intracellular. 5-Carboxymethyl-2-hydroxymuconate delta2,delta4-2-oxo,delta3-isomerase (EC 5.3.3.10), encoded by PputW619_3901. KEGG R04379.

Subsystem: Tyrosine metabolism